One subsystem of JB_bin_5_pep (JianfengLiu1/Biohydrogen_GEMs_iMeta), a genome-scale metabolic model of an organism or community that the file does not name: 4 reactions.
The model file names no subsystems; reactions are grouped by the subsystem or pathway that their identifiers have in BiGG, VMH, KEGG or MetaCyc, so a group may be only a fragment of its pathway.

Boundary reactions, cytosol, both ways: 4-Aminobenzoate.
Boundary reactions, cytosol, leaves the system: 4,5-dihydroxy-2,3-pentanedione; Isobutyric acid.
Boundary reactions, extracellular space, both ways: (R)-Pantothenate.

Subsystem: Transport of unknown mechanism